# Phenylalanine, tyrosine and tryptophan biosynthesis - Lactococcus lactis subsp. cremoris NZ9000
KEGG pathway lln00400
Organism: Lactococcus lactis subsp. cremoris NZ9000 (Prokaryotes > Bacteria > Bacilli > Lactococcus)
Genes are placed on KEGG's reference pathway by orthology. The organism may not use every step.
Class: Metabolism > Amino acid metabolism

Tryptophan biosynthesis, chorismate => tryptophan (module M00023, complete in this genome):
Step 1: Chorismate => Anthranilate. Chorismate + Ammonia <=> Anthranilate + Pyruvate + H2O (R00985, EC 4.1.3.27). Catalysed by anthranilate synthase component I: LLNZ_05315; anthranilate synthase component II: LLNZ_05320. Alternatively: Chorismate + L-Glutamine <=> Anthranilate + Pyruvate + L-Glutamate (R00986, EC 4.1.3.27). Catalysed by anthranilate synthase component I: LLNZ_05315; anthranilate synthase component II: LLNZ_05320.
Step 2: Anthranilate <=> N-(5-Phospho-D-ribosyl)anthranilate. N-(5-Phospho-D-ribosyl)anthranilate + Diphosphate <=> Anthranilate + 5-Phospho-alpha-D-ribose 1-diphosphate (R01073, EC 2.4.2.18). Catalysed by anthranilate phosphoribosyltransferase: trpD (LLNZ_05325).
Step 3: N-(5-Phospho-D-ribosyl)anthranilate <=> 1-(2-Carboxyphenylamino)-1-deoxy-D-ribulose 5-phosphate (R03509, EC 5.3.1.24). Catalysed by phosphoribosylanthranilate isomerase: LLNZ_05360.
Step 4: 1-(2-Carboxyphenylamino)-1-deoxy-D-ribulose 5-phosphate <=> Indoleglycerol phosphate. 1-(2-Carboxyphenylamino)-1-deoxy-D-ribulose 5-phosphate <=> Indoleglycerol phosphate + CO2 + H2O (R03508, EC 4.1.1.48). Catalysed by indole-3-glycerol phosphate synthase: trpC (LLNZ_05355).
Step 5: Indoleglycerol phosphate <=> L-Tryptophan. L-Serine + Indoleglycerol phosphate <=> L-Tryptophan + D-Glyceraldehyde 3-phosphate + H2O (R02722, EC 4.2.1.20). Catalysed by tryptophan synthase alpha chain: trpA (LLNZ_05375); tryptophan synthase beta chain: LLNZ_05370.

Shikimate pathway, phosphoenolpyruvate + erythrose-4P => chorismate (module M00022, partly present):
Step 1: Phosphoenolpyruvate + D-Erythrose 4-phosphate => 2-Dehydro-3-deoxy-D-arabino-heptonate 7-phosphate. Phosphoenolpyruvate + D-Erythrose 4-phosphate + H2O <=> 2-Dehydro-3-deoxy-D-arabino-heptonate 7-phosphate + Orthophosphate (R01826, EC 2.5.1.54). Catalysed by 3-deoxy-7-phosphoheptulonate synthase: LLNZ_00635, LLNZ_06320.
Step 2: 2-Dehydro-3-deoxy-D-arabino-heptonate 7-phosphate => 3-Dehydroquinate. 2-Dehydro-3-deoxy-D-arabino-heptonate 7-phosphate <=> 3-Dehydroquinate + Orthophosphate (R03083, EC 4.2.3.4). Catalysed by 3-dehydroquinate synthase: aroB (LLNZ_09985).
Step 3: 3-Dehydroquinate <=> 3-Dehydroshikimate. 3-Dehydroquinate <=> 3-Dehydroshikimate + H2O (R03084, EC 4.2.1.10). Catalysed by 3-dehydroquinate dehydratase I: aroD (LLNZ_04055).
Step 4: 3-Dehydroshikimate <=> Shikimate. Reaction R02413. No gene is listed for this step.
Step 5: Shikimate => Shikimate 3-phosphate. ATP + Shikimate <=> ADP + Shikimate 3-phosphate (R02412, EC 2.7.1.71). Catalysed by shikimate kinase: LLNZ_09910.
Step 6: Shikimate 3-phosphate <=> 5-O-(1-Carboxyvinyl)-3-phosphoshikimate. Phosphoenolpyruvate + Shikimate 3-phosphate <=> Orthophosphate + 5-O-(1-Carboxyvinyl)-3-phosphoshikimate (R03460, EC 2.5.1.19). Catalysed by 3-phosphoshikimate 1-carboxyvinyltransferase: LLNZ_09915.
Step 7: 5-O-(1-Carboxyvinyl)-3-phosphoshikimate => Chorismate. 5-O-(1-Carboxyvinyl)-3-phosphoshikimate <=> Chorismate + Orthophosphate (R01714, EC 4.2.3.5). Catalysed by chorismate synthase: LLNZ_09965.

Phenylalanine biosynthesis, chorismate => phenylpyruvate => phenylalanine (module M00024, partly present):
Step 1: Chorismate <=> Prephenate (R01715, EC 5.4.99.5). Catalysed by chorismate mutase: LLNZ_12820.
Step 2: Prephenate => Phenylpyruvate. Prephenate <=> Phenylpyruvate + H2O + CO2 (R01373, EC 4.2.1.51). Catalysed by prephenate dehydratase: LLNZ_09905.
Step 3: Phenylpyruvate <=> L-Phenylalanine. L-Phenylalanine + 2-Oxoglutarate <=> Phenylpyruvate + L-Glutamate (R00694, EC 2.6.1.9). Catalysed by histidinol-phosphate aminotransferase: LLNZ_06710.

Tyrosine biosynthesis, chorismate => HPP => tyrosine (module M00025, partly present):
Step 1: Chorismate <=> Prephenate. Reaction R01715 (LLNZ_12820), as in step 1 of module M00024.
Step 2: Prephenate <=> 3-(4-Hydroxyphenyl)pyruvate. Prephenate + NAD+ <=> 3-(4-Hydroxyphenyl)pyruvate + CO2 + NADH + H+ (R01728, EC 1.3.1.12). Catalysed by prephenate dehydrogenase: LLNZ_09920.
Step 3: 3-(4-Hydroxyphenyl)pyruvate <=> L-Tyrosine. L-Tyrosine + 2-Oxoglutarate <=> 3-(4-Hydroxyphenyl)pyruvate + L-Glutamate (R00734, EC 2.6.1.9). Catalysed by histidinol-phosphate aminotransferase: LLNZ_06710.

Further reactions:
L-Arogenate => L-Phenylalanine. L-Arogenate <=> L-Phenylalanine + H2O + CO2 (R00691, EC 4.2.1.51). Catalysed by prephenate dehydratase: LLNZ_09905.
Indoleglycerol phosphate <=> Indole. Indoleglycerol phosphate <=> Indole + D-Glyceraldehyde 3-phosphate (R02340, EC 4.2.1.20). Catalysed by tryptophan synthase alpha chain: trpA; tryptophan synthase beta chain: LLNZ_05370.
Indole => L-Tryptophan. L-Serine + Indole <=> L-Tryptophan + H2O (R00674, EC 4.2.1.20). Catalysed by tryptophan synthase alpha chain: trpA; tryptophan synthase beta chain: LLNZ_05370.

Modules complete in this genome:
Tryptophan biosynthesis, chorismate => tryptophan (M00023)
